Transport, periplasmatic in Escherichia coli DEC1E (part 1 of 6)
Subsystem of AGORA2 Escherichia coli DEC1E, a genome-scale metabolic model of Escherichia coli DEC1E, version 2.01. It holds 1138 reactions.

1. 1,5-Diaminopentane diffusion extracellular to periplasm (15DAPtex)
   1,5-Diaminopentane [extracellular space] <=> 1,5-Diaminopentane [periplasm]

2. Lysine/Cadaverine antiporter, periplasmatic (CADVtpp)
   1,5-Diaminopentane [cytosol] + H+ [periplasm] + L-lysine [periplasm] <=> 1,5-Diaminopentane [periplasm] + H+ [cytosol] + L-lysine [cytosol]

3. L-lysine reversible transport via proton symport, periplasmatic (LYSt2rpp)
   H+ [periplasm] + L-lysine [periplasm] <=> H+ [cytosol] + L-lysine [cytosol]

4. 1,5-Diaminopentane (cadaverine) export, periplasmatic (15DAPtpp)
   1,5-Diaminopentane [cytosol] => 1,5-Diaminopentane [periplasm]

5. 1-hydroxy S-ibuprofen-glucuronide diffusion extracellular to periplasm (1HIBUPGLU_Stex)
   1-hydroxy S-ibuprofen-glucuronide [extracellular space] <=> 1-hydroxy S-ibuprofen-glucuronide [periplasm]

6. Glucuronate transport in via proton symport (in),1-hydroxy S-ibuprofen-glucuronide, periplasmatic (1HIBUPGLU_St2pp)
   1-hydroxy S-ibuprofen-glucuronide [periplasm] + H+ [periplasm] => 1-hydroxy S-ibuprofen-glucuronide [cytosol] + H+ [cytosol]

7. beta-glucuronidase reaction product export,1-hydroxy S-ibuprofen, periplasmatic (1HIBUP_Stepp)
   1-hydroxy S-ibuprofen [cytosol] => 1-hydroxy S-ibuprofen [periplasm]

8. 1-hydroxy S-ibuprofen diffusion extracellular to periplasm (1HIBUP_Stex)
   1-hydroxy S-ibuprofen [extracellular space] <=> 1-hydroxy S-ibuprofen [periplasm]

9. 1-OH-midazolam-glucuronide diffusion extracellular to periplasm (1HMDGLUCtex)
   1-OH-midazolam-glucuronide [extracellular space] <=> 1-OH-midazolam-glucuronide [periplasm]

10. Glucuronate transport in via proton symport 1-OH-midazolam-glucuronide, periplasmatic (1HMDGLUCt2pp)
   1-OH-midazolam-glucuronide [periplasm] + H+ [periplasm] => 1-OH-midazolam-glucuronide [cytosol] + H+ [cytosol]

11. beta-glucuronidase reaction product export 1-OH-midazolam, periplasmatic (1OHMDZtepp)
   1-OH-midazolam [cytosol] => 1-OH-midazolam [periplasm]

12. 1-OH-midazolam diffusion extracellular to periplasm (1OHMDZtex)
   1-OH-midazolam [extracellular space] <=> 1-OH-midazolam [periplasm]

13. 2-Dehydro-3-deoxy-D-gluconate diffusion extracellular to periplasm (2DDGLCNtex)
   2-Dehydro-3-deoxy-D-gluconate [extracellular space] <=> 2-Dehydro-3-deoxy-D-gluconate [periplasm]

14. 2-dehydro-3-deoxy-D-gluconate transport via proton symport, reversible, periplasmatic (DDGLCNt2rpp)
   2-Dehydro-3-deoxy-D-gluconate [periplasm] + H+ [periplasm] <=> 2-Dehydro-3-deoxy-D-gluconate [cytosol] + H+ [cytosol]

15. 2-Demethylmenaquinone 8 diffusion extracellular to periplasm (2DMMQ8tex)
   2-Demethylmenaquinone 8 [extracellular space] <=> 2-Demethylmenaquinone 8 [periplasm]

16. 2-Demethylmenaquinone 8 uptake via ABC transporter, periplasmatic (2DMMQ8abcpp)
   2-Demethylmenaquinone 8 [periplasm] + ATP [cytosol] + H2O [cytosol] => 2-Demethylmenaquinone 8 [cytosol] + ADP [cytosol] + H+ [cytosol] + phosphate [cytosol]

17. 2-hydroxy-atorvastatin-acyl-glucuronide diffusion extracellular to periplasm (2HATVACIDGLUCtex)
   2-hydroxy-atorvastatin-acyl-glucuronide [extracellular space] <=> 2-hydroxy-atorvastatin-acyl-glucuronide [periplasm]

18. Glucuronate transport in via proton symport 2-hydroxy-atorvastatin-acyl-glucuronide, periplasmatic (2HATVACIDGLUCt2pp)
   2-hydroxy-atorvastatin-acyl-glucuronide [periplasm] + H+ [periplasm] => 2-hydroxy-atorvastatin-acyl-glucuronide [cytosol] + H+ [cytosol]

19. beta-glucuronidase reaction product export 2-hydroxy-atorvastatin-acid / ortho-hydroxy-atorvastatin acid, periplasmatic (2HATVACIDtepp)
   2-hydroxy-atorvastatin-acid / ortho-hydroxy-atorvastatin acid [cytosol] => 2-hydroxy-atorvastatin-acid / ortho-hydroxy-atorvastatin acid [periplasm]

20. 2-hydroxy-atorvastatin-acid / ortho-hydroxy-atorvastatin acid diffusion extracellular to periplasm (2HATVACIDtex)
   2-hydroxy-atorvastatin-acid / ortho-hydroxy-atorvastatin acid [extracellular space] <=> 2-hydroxy-atorvastatin-acid / ortho-hydroxy-atorvastatin acid [periplasm]

21. 2-hydroxy-atorvastatin-lactone-glucuronide diffusion extracellular to periplasm (2HATVLACGLUCtex)
   2-hydroxy-atorvastatin-lactone-glucuronide [extracellular space] <=> 2-hydroxy-atorvastatin-lactone-glucuronide [periplasm]

22. Glucuronate transport in via proton symport 2-hydroxy-atorvastatin-lactone-glucuronide, periplasmatic (2HATVLACGLUCt2pp)
   2-hydroxy-atorvastatin-lactone-glucuronide [periplasm] + H+ [periplasm] => 2-hydroxy-atorvastatin-lactone-glucuronide [cytosol] + H+ [cytosol]

23. beta-glucuronidase reaction product export 2-hydroxy-atorvastatin-lactone / ortho-hydroxy-atorvastatin lactone, periplasmatic (2HATVLACtepp)
   2-hydroxy-atorvastatin-lactone / ortho-hydroxy-atorvastatin lactone [cytosol] => 2-hydroxy-atorvastatin-lactone / ortho-hydroxy-atorvastatin lactone [periplasm]

24. 2-hydroxy-atorvastatin-lactone / ortho-hydroxy-atorvastatin lactone diffusion extracellular to periplasm (2HATVLACtex)
   2-hydroxy-atorvastatin-lactone / ortho-hydroxy-atorvastatin lactone [extracellular space] <=> 2-hydroxy-atorvastatin-lactone / ortho-hydroxy-atorvastatin lactone [periplasm]

25. 2-hydroxy S-ibuprofen-glucuronide diffusion extracellular to periplasm (2HIBUPGLU_Stex)
   2-hydroxy S-ibuprofen-glucuronide [extracellular space] <=> 2-hydroxy S-ibuprofen-glucuronide [periplasm]

26. Glucuronate transport in via proton symport (in),2-hydroxy S-ibuprofen-glucuronide, periplasmatic (2HIBUPGLU_St2pp)
   2-hydroxy S-ibuprofen-glucuronide [periplasm] + H+ [periplasm] => 2-hydroxy S-ibuprofen-glucuronide [cytosol] + H+ [cytosol]

27. beta-glucuronidase reaction product export,2-hydroxy-S-ibuprofen, periplasmatic (2HIBUP_Stepp)
   2-hydroxy-S-ibuprofen [cytosol] => 2-hydroxy-S-ibuprofen [periplasm]

28. 2-hydroxy-S-ibuprofen diffusion extracellular to periplasm (2HIBUP_Stex)
   2-hydroxy-S-ibuprofen [extracellular space] <=> 2-hydroxy-S-ibuprofen [periplasm]

29. 2-Hydroxyphenylacetate diffusion extracellular to periplasm (2HYOXPLACtex)
   2-Hydroxyphenylacetate [extracellular space] <=> 2-Hydroxyphenylacetate [periplasm]

30. 2-Hydroxyphenylacetate transport in via proton symport reversible, periplasmatic (2HYOXPLACt2rpp)
   2-Hydroxyphenylacetate [periplasm] + H+ [periplasm] <=> 2-Hydroxyphenylacetate [cytosol] + H+ [cytosol]

31. 2-Oxobutanoate diffusion extracellular to periplasm (2OBUTtex)
   2-Oxobutanoate [extracellular space] <=> 2-Oxobutanoate [periplasm]

32. 2-Oxobutanoate transport via proton symport, reversible, periplasmatic (2OBUTt2rpp)
   2-Oxobutanoate [periplasm] + H+ [periplasm] <=> 2-Oxobutanoate [cytosol] + H+ [cytosol]

33. 2-Hydroxy Carbamazepine Glucuronide diffusion extracellular to periplasm (2OH_CBZ_GLCtex)
   2-Hydroxy Carbamazepine Glucuronide [extracellular space] <=> 2-Hydroxy Carbamazepine Glucuronide [periplasm]

34. Glucuronate transport in via proton symport 2-Hydroxy Carbamazepine Glucuronide, periplasmatic (2OH_CBZ_GLCt2pp)
   2-Hydroxy Carbamazepine Glucuronide [periplasm] + H+ [periplasm] => 2-Hydroxy Carbamazepine Glucuronide [cytosol] + H+ [cytosol]

35. beta-glucuronidase reaction product export 2-Hydroxycarbamazepine, periplasmatic (2OH_CBZtepp)
   2-Hydroxycarbamazepine [cytosol] => 2-Hydroxycarbamazepine [periplasm]

36. 2-Hydroxycarbamazepine diffusion extracellular to periplasm (2OH_CBZtex)
   2-Hydroxycarbamazepine [extracellular space] <=> 2-Hydroxycarbamazepine [periplasm]

37. 2-Hydroxymetronidazole Glucuronide diffusion extracellular to periplasm (2OH_MTZ_GLCtex)
   2-Hydroxymetronidazole Glucuronide [extracellular space] <=> 2-Hydroxymetronidazole Glucuronide [periplasm]

38. Glucuronate transport in via proton symport 2-Hydroxymetronidazole Glucuronide, periplasmatic (2OH_MTZ_GLCt2pp)
   2-Hydroxymetronidazole Glucuronide [periplasm] + H+ [periplasm] => 2-Hydroxymetronidazole Glucuronide [cytosol] + H+ [cytosol]

39. beta-glucuronidase reaction product export 2-Hydroxymetronidazole, periplasmatic (2OH_MTZtepp)
   2-Hydroxymetronidazole [cytosol] => 2-Hydroxymetronidazole [periplasm]

40. 2-Hydroxymetronidazole diffusion extracellular to periplasm (2OH_MTZtex)
   2-Hydroxymetronidazole [extracellular space] <=> 2-Hydroxymetronidazole [periplasm]

41. L-dopa diffusion extracellular to periplasm (34DHPHEtex)
   L-dopa [extracellular space] <=> L-dopa [periplasm]

42. L-Dopa/Dopamine antiport, periplasmatic (DOPA34DHPHEtpp)
   L-dopa [periplasm] + Dopamine [cytosol] <=> L-dopa [cytosol] + Dopamine [periplasm]

43. Dopamine diffusion extracellular to periplasm (DOPAtex)
   Dopamine [extracellular space] <=> Dopamine [periplasm]

44. 3-hydroxy S-ibuprofen-glucuronide diffusion extracellular to periplasm (3HIBUPGLU_Stex)
   3-hydroxy S-ibuprofen-glucuronide [extracellular space] <=> 3-hydroxy S-ibuprofen-glucuronide [periplasm]

45. Glucuronate transport in via proton symport (in),3-hydroxy S-ibuprofen-glucuronide, periplasmatic (3HIBUPGLU_St2pp)
   3-hydroxy S-ibuprofen-glucuronide [periplasm] + H+ [periplasm] => 3-hydroxy S-ibuprofen-glucuronide [cytosol] + H+ [cytosol]

46. beta-glucuronidase reaction product export,3-hydroxy S-ibuprofen, periplasmatic (3HIBUP_Stepp)
   3-hydroxy S-ibuprofen [cytosol] => 3-hydroxy S-ibuprofen [periplasm]

47. 3-hydroxy S-ibuprofen diffusion extracellular to periplasm (3HIBUP_Stex)
   3-hydroxy S-ibuprofen [extracellular space] <=> 3-hydroxy S-ibuprofen [periplasm]

48. beta-glucuronidase reaction product export 3-methoxy-acetaminophen, periplasmatic (3MEACMPtepp)
   3-methoxy-acetaminophen [cytosol] => 3-methoxy-acetaminophen [periplasm]

49. 3-methoxy-acetaminophen diffusion extracellular to periplasm (3MEACMPtex)
   3-methoxy-acetaminophen [extracellular space] <=> 3-methoxy-acetaminophen [periplasm]

50. 3-Hydroxy Carbamazepine Glucuronide diffusion extracellular to periplasm (3OH_CBZ_GLCtex)
   3-Hydroxy Carbamazepine Glucuronide [extracellular space] <=> 3-Hydroxy Carbamazepine Glucuronide [periplasm]

51. Glucuronate transport in via proton symport 3-Hydroxy Carbamazepine Glucuronide, periplasmatic (3OH_CBZ_GLCt2pp)
   3-Hydroxy Carbamazepine Glucuronide [periplasm] + H+ [periplasm] => 3-Hydroxy Carbamazepine Glucuronide [cytosol] + H+ [cytosol]

52. beta-glucuronidase reaction product export 3-Hydroxycarbamazepine, periplasmatic (3OH_CBZtepp)
   3-Hydroxycarbamazepine [cytosol] => 3-Hydroxycarbamazepine [periplasm]

53. 3-Hydroxycarbamazepine diffusion extracellular to periplasm (3OH_CBZtex)
   3-Hydroxycarbamazepine [extracellular space] <=> 3-Hydroxycarbamazepine [periplasm]

54. 3-Hydroxydesloratadine Glucuronide diffusion extracellular to periplasm (3OH_DLOR_GLCtex)
   3-Hydroxydesloratadine Glucuronide [extracellular space] <=> 3-Hydroxydesloratadine Glucuronide [periplasm]

55. Glucuronate transport in via proton symport 3-Hydroxydesloratadine Glucuronide, periplasmatic (3OH_DLOR_GLCt2pp)
   3-Hydroxydesloratadine Glucuronide [periplasm] + H+ [periplasm] => 3-Hydroxydesloratadine Glucuronide [cytosol] + H+ [cytosol]

56. beta-glucuronidase reaction product export 3-Hydroxydesloratadine, periplasmatic (3OH_DLORtepp)
   3-Hydroxydesloratadine [cytosol] => 3-Hydroxydesloratadine [periplasm]

57. 3-Hydroxydesloratadine diffusion extracellular to periplasm (3OH_DLORtex)
   3-Hydroxydesloratadine [extracellular space] <=> 3-Hydroxydesloratadine [periplasm]

58. 3-Hydroxy N-Desethylamiodarone Glucuronide (3-Hydroxy_MDEA_Glc) (M15) diffusion extracellular to periplasm (3OH_MDEA_GLCtex)
   3-Hydroxy N-Desethylamiodarone Glucuronide (3-Hydroxy_MDEA_Glc) (M15) [extracellular space] <=> 3-Hydroxy N-Desethylamiodarone Glucuronide (3-Hydroxy_MDEA_Glc) (M15) [periplasm]

59. Glucuronate transport in via proton symport 3-Hydroxy N-Desethylamiodarone Glucuronide (3-Hydroxy_MDEA_Glc) (M15), periplasmatic (3OH_MDEA_GLCt2pp)
   3-Hydroxy N-Desethylamiodarone Glucuronide (3-Hydroxy_MDEA_Glc) (M15) [periplasm] + H+ [periplasm] => 3-Hydroxy N-Desethylamiodarone Glucuronide (3-Hydroxy_MDEA_Glc) (M15) [cytosol] + H+ [cytosol]

60. beta-glucuronidase reaction product export 3-Hydroxy N-Desethylamiodarone (3-Hydroxy_MDEA) (M8), periplasmatic (3OH_MDEAtepp)
   3-Hydroxy N-Desethylamiodarone (3-Hydroxy_MDEA) (M8) [cytosol] => 3-Hydroxy N-Desethylamiodarone (3-Hydroxy_MDEA) (M8) [periplasm]

61. 3-Hydroxy N-Desethylamiodarone (3-Hydroxy_MDEA) (M8) diffusion extracellular to periplasm (3OH_MDEAtex)
   3-Hydroxy N-Desethylamiodarone (3-Hydroxy_MDEA) (M8) [extracellular space] <=> 3-Hydroxy N-Desethylamiodarone (3-Hydroxy_MDEA) (M8) [periplasm]

62. 3-Hydroxymorphinan O-Glucuronide diffusion extracellular to periplasm (3OH_MXN_GLCtex)
   3-Hydroxymorphinan O-Glucuronide [extracellular space] <=> 3-Hydroxymorphinan O-Glucuronide [periplasm]

63. Glucuronate transport in via proton symport 3-Hydroxymorphinan O-Glucuronide, periplasmatic (3OH_MXN_GLCt2pp)
   3-Hydroxymorphinan O-Glucuronide [periplasm] + H+ [periplasm] => 3-Hydroxymorphinan O-Glucuronide [cytosol] + H+ [cytosol]

64. beta-glucuronidase reaction product export 3-Hydroxymorphinan, periplasmatic (3OH_MXNtepp)
   3-Hydroxymorphinan [cytosol] => 3-Hydroxymorphinan [periplasm]

65. 3-Hydroxymorphinan diffusion extracellular to periplasm (3OH_MXNtex)
   3-Hydroxymorphinan [extracellular space] <=> 3-Hydroxymorphinan [periplasm]

66. 4-Aminobutanoate diffusion extracellular to periplasm (4ABUTtex)
   4-Aminobutanoate [extracellular space] <=> 4-Aminobutanoate [periplasm]

67. 4-aminobutyrate reversible transport in via proton symport, irreversible, periplasmatic (ABUTt2pp)
   4-Aminobutanoate [periplasm] + H+ [periplasm] => 4-Aminobutanoate [cytosol] + H+ [cytosol]

68. 4-aminobutyrate/glutamate antiport, periplasmatic (GLUABUTt7pp)
   4-Aminobutanoate [cytosol] + L-glutamate [periplasm] <=> 4-Aminobutanoate [periplasm] + L-glutamate [cytosol]

69. 4-Aminobenzoate diffusion extracellular to periplasm (4ABZtex)
   4-Aminobenzoate [extracellular space] <=> 4-Aminobenzoate [periplasm]

70. 4-aminobenzoic acid transport via proton symport, periplasmatic (4ABZt2pp)
   4-Aminobenzoate [periplasm] + H+ [periplasm] => 4-Aminobenzoate [cytosol] + H+ [cytosol]

71. 4-Dehydroxytempol 1-O-Glucuronide diffusion extracellular to periplasm (4DH_TPNO_1GLCtex)
   4-Dehydroxytempol 1-O-Glucuronide [extracellular space] <=> 4-Dehydroxytempol 1-O-Glucuronide [periplasm]

72. Glucuronate transport in via proton symport 4-Dehydroxytempol 1-O-Glucuronide, periplasmatic (4DH_TPNO_1GLCt2pp)
   4-Dehydroxytempol 1-O-Glucuronide [periplasm] + H+ [periplasm] => 4-Dehydroxytempol 1-O-Glucuronide [cytosol] + H+ [cytosol]

73. beta-glucuronidase reaction product export 4-Dehydroxytempol, periplasmatic (4DH_TPNOtepp)
   4-Dehydroxytempol [cytosol] => 4-Dehydroxytempol [periplasm]

74. 4-Dehydroxytempol diffusion extracellular to periplasm (4DH_TPNOtex)
   4-Dehydroxytempol [extracellular space] <=> 4-Dehydroxytempol [periplasm]

75. 4-OH-midazolam-glucuronide diffusion extracellular to periplasm (4HMDGLUCtex)
   4-OH-midazolam-glucuronide [extracellular space] <=> 4-OH-midazolam-glucuronide [periplasm]

76. Glucuronate transport in via proton symport 4-OH-midazolam-glucuronide, periplasmatic (4HMDGLUCt2pp)
   4-OH-midazolam-glucuronide [periplasm] + H+ [periplasm] => 4-OH-midazolam-glucuronide [cytosol] + H+ [cytosol]

77. beta-glucuronidase reaction product export 4-OH-midazolam, periplasmatic (4OHMDZtepp)
   4-OH-midazolam [cytosol] => 4-OH-midazolam [periplasm]

78. 4-OH-midazolam diffusion extracellular to periplasm (4OHMDZtex)
   4-OH-midazolam [extracellular space] <=> 4-OH-midazolam [periplasm]

79. 4-Hydroxydiclofenac Glucuronide diffusion extracellular to periplasm (4OH_DCF_GLCtex)
   4-Hydroxydiclofenac Glucuronide [extracellular space] <=> 4-Hydroxydiclofenac Glucuronide [periplasm]

80. Glucuronate transport in via proton symport 4-Hydroxydiclofenac Glucuronide, periplasmatic (4OH_DCF_GLCt2pp)
   4-Hydroxydiclofenac Glucuronide [periplasm] + H+ [periplasm] => 4-Hydroxydiclofenac Glucuronide [cytosol] + H+ [cytosol]

81. beta-glucuronidase reaction product export 4-Hydroxydiclofenac, periplasmatic (4OH_DCFtepp)
   4-Hydroxydiclofenac [cytosol] => 4-Hydroxydiclofenac [periplasm]

82. 4-Hydroxydiclofenac diffusion extracellular to periplasm (4OH_DCFtex)
   4-Hydroxydiclofenac [extracellular space] <=> 4-Hydroxydiclofenac [periplasm]

83. 4-Hydroxybenzyl Ketoprofen Glucuronide diffusion extracellular to periplasm (4OH_KP_GLCtex)
   4-Hydroxybenzyl Ketoprofen Glucuronide [extracellular space] <=> 4-Hydroxybenzyl Ketoprofen Glucuronide [periplasm]

84. Glucuronate transport in via proton symport 4-Hydroxybenzyl Ketoprofen Glucuronide, periplasmatic (4OH_KP_GLCt2pp)
   4-Hydroxybenzyl Ketoprofen Glucuronide [periplasm] + H+ [periplasm] => 4-Hydroxybenzyl Ketoprofen Glucuronide [cytosol] + H+ [cytosol]

85. beta-glucuronidase reaction product export 4-Hydroxybenzyl Ketoprofen, periplasmatic (4OH_KPtepp)
   4-Hydroxybenzyl Ketoprofen [cytosol] => 4-Hydroxybenzyl Ketoprofen [periplasm]

86. 4-Hydroxybenzyl Ketoprofen diffusion extracellular to periplasm (4OH_KPtex)
   4-Hydroxybenzyl Ketoprofen [extracellular space] <=> 4-Hydroxybenzyl Ketoprofen [periplasm]

87. 4-Hydroxy Levamisole Glucuronide diffusion extracellular to periplasm (4OH_LEVOLE_GLCtex)
   4-Hydroxy Levamisole Glucuronide [extracellular space] <=> 4-Hydroxy Levamisole Glucuronide [periplasm]

88. Glucuronate transport in via proton symport 4-Hydroxy Levamisole Glucuronide, periplasmatic (4OH_LEVOLE_GLCt2pp)
   4-Hydroxy Levamisole Glucuronide [periplasm] + H+ [periplasm] => 4-Hydroxy Levamisole Glucuronide [cytosol] + H+ [cytosol]

89. beta-glucuronidase reaction product export 4-Hydroxy Levamisole (M1), periplasmatic (4OH_LEVOLEtepp)
   4-Hydroxy Levamisole (M1) [cytosol] => 4-Hydroxy Levamisole (M1) [periplasm]

90. 4-Hydroxy Levamisole (M1) diffusion extracellular to periplasm (4OH_LEVOLEtex)
   4-Hydroxy Levamisole (M1) [extracellular space] <=> 4-Hydroxy Levamisole (M1) [periplasm]

91. 4-Hydroxymethamphetamine Glucuronide diffusion extracellular to periplasm (4OH_METH_GLCtex)
   4-Hydroxymethamphetamine Glucuronide [extracellular space] <=> 4-Hydroxymethamphetamine Glucuronide [periplasm]

92. Glucuronate transport in via proton symport 4-Hydroxymethamphetamine Glucuronide, periplasmatic (4OH_METH_GLCt2pp)
   4-Hydroxymethamphetamine Glucuronide [periplasm] + H+ [periplasm] => 4-Hydroxymethamphetamine Glucuronide [cytosol] + H+ [cytosol]

93. beta-glucuronidase reaction product export 4-Hydroxymethamphetamine, periplasmatic (4OH_METHtepp)
   4-Hydroxymethamphetamine [cytosol] => 4-Hydroxymethamphetamine [periplasm]

94. 4-Hydroxymethamphetamine diffusion extracellular to periplasm (4OH_METHtex)
   4-Hydroxymethamphetamine [extracellular space] <=> 4-Hydroxymethamphetamine [periplasm]

95. 4-Hydroxypropranolol Glucuronide diffusion extracellular to periplasm (4OH_PROPL_GLCtex)
   4-Hydroxypropranolol Glucuronide [extracellular space] <=> 4-Hydroxypropranolol Glucuronide [periplasm]

96. Glucuronate transport in via proton symport 4-Hydroxypropranolol Glucuronide, periplasmatic (4OH_PROPL_GLCt2pp)
   4-Hydroxypropranolol Glucuronide [periplasm] + H+ [periplasm] => 4-Hydroxypropranolol Glucuronide [cytosol] + H+ [cytosol]

97. beta-glucuronidase reaction product export 4-Hydroxypropanolol, periplasmatic (4OH_PROPLtepp)
   4-Hydroxypropanolol [cytosol] => 4-Hydroxypropanolol [periplasm]

98. 4-Hydroxypropanolol diffusion extracellular to periplasm (4OH_PROPLtex)
   4-Hydroxypropanolol [extracellular space] <=> 4-Hydroxypropanolol [periplasm]

99. 4-Hydroxy Triazolam Glucuronide diffusion extracellular to periplasm (4OH_TRZ_GLCtex)
   4-Hydroxy Triazolam Glucuronide [extracellular space] <=> 4-Hydroxy Triazolam Glucuronide [periplasm]

100. Glucuronate transport in via proton symport 4-Hydroxy Triazolam Glucuronide, periplasmatic (4OH_TRZ_GLCt2pp)
   4-Hydroxy Triazolam Glucuronide [periplasm] + H+ [periplasm] => 4-Hydroxy Triazolam Glucuronide [cytosol] + H+ [cytosol]

101. beta-glucuronidase reaction product export 4-Hydroxytriazolam, periplasmatic (4OH_TRZtepp)
   4-Hydroxytriazolam [cytosol] => 4-Hydroxytriazolam [periplasm]

102. 4-Hydroxytriazolam diffusion extracellular to periplasm (4OH_TRZtex)
   4-Hydroxytriazolam [extracellular space] <=> 4-Hydroxytriazolam [periplasm]

103. 4-Hydroxyvoriconazole Glucuronide diffusion extracellular to periplasm (4OH_VCZ_GLCtex)
   4-Hydroxyvoriconazole Glucuronide [extracellular space] <=> 4-Hydroxyvoriconazole Glucuronide [periplasm]

104. Glucuronate transport in via proton symport 4-Hydroxyvoriconazole Glucuronide, periplasmatic (4OH_VCZ_GLCt2pp)
   4-Hydroxyvoriconazole Glucuronide [periplasm] + H+ [periplasm] => 4-Hydroxyvoriconazole Glucuronide [cytosol] + H+ [cytosol]

105. beta-glucuronidase reaction product export 4-Hydroxyvoriconazole, periplasmatic (4OH_VCZtepp)
   4-Hydroxyvoriconazole [cytosol] => 4-Hydroxyvoriconazole [periplasm]

106. 4-Hydroxyvoriconazole diffusion extracellular to periplasm (4OH_VCZtex)
   4-Hydroxyvoriconazole [extracellular space] <=> 4-Hydroxyvoriconazole [periplasm]

107. 5-aminosalicylic acid (Mesalamine) diffusion extracellular to periplasm (5ASAtex)
   5-Aminosalicylic Acid (Mesalamine) [extracellular space] <=> 5-Aminosalicylic Acid (Mesalamine) [periplasm]

108. 5-aminosalicylic acid permease, periplasmatic (5ASAppp)
   5-Aminosalicylic Acid (Mesalamine) [periplasm] <=> 5-Aminosalicylic Acid (Mesalamine) [cytosol]

109. 5-Fluorouracil diffusion extracellular to periplasm (5FURAtex)
   5-Fluorouracil [extracellular space] <=> 5-Fluorouracil [periplasm]

110. 5-Fluorouracil transport via Faciliated Diffusion, periplasmatic (5FURAtpp)
   5-Fluorouracil [periplasm] <=> 5-Fluorouracil [cytosol]

111. 5-Methyltetrahydrofolate diffusion extracellular to periplasm (5MTHFtex)
   5-Methyltetrahydrofolate [extracellular space] <=> 5-Methyltetrahydrofolate [periplasm]

112. 5-hydroxy-fluvastatin-glucuronide diffusion extracellular to periplasm (5OHFVSGLUtex)
   5-hydroxy-fluvastatin-glucuronide [extracellular space] <=> 5-hydroxy-fluvastatin-glucuronide [periplasm]

113. Glucuronate transport in via proton symport 5-hydroxy-fluvastatin-glucuronide, periplasmatic (5OHFVSGLUt2pp)
   5-hydroxy-fluvastatin-glucuronide [periplasm] + H+ [periplasm] => 5-hydroxy-fluvastatin-glucuronide [cytosol] + H+ [cytosol]

114. beta-glucuronidase reaction product export 5-hydroxy-fluvastatin, periplasmatic (5OHFVStepp)
   5-hydroxy-fluvastatin [cytosol] => 5-hydroxy-fluvastatin [periplasm]

115. 5-hydroxy-fluvastatin diffusion extracellular to periplasm (5OHFVStex)
   5-hydroxy-fluvastatin [extracellular space] <=> 5-hydroxy-fluvastatin [periplasm]

116. 5-Hydroxy-Sulfapyridine-O-Glucuronide diffusion extracellular to periplasm (5OH_SULFP_GLCtex)
   5-Hydroxy-Sulfapyridine-O-Glucuronide [extracellular space] <=> 5-Hydroxy-Sulfapyridine-O-Glucuronide [periplasm]

117. Glucuronate transport in via proton symport 5-Hydroxy-Sulfapyridine-O-Glucuronide, periplasmatic (5OH_SULFP_GLCt2pp)
   5-Hydroxy-Sulfapyridine-O-Glucuronide [periplasm] + H+ [periplasm] => 5-Hydroxy-Sulfapyridine-O-Glucuronide [cytosol] + H+ [cytosol]

118. beta-glucuronidase reaction product export 5-Hydroxy-Sulfapyridine, periplasmatic (5OH_SULFPtepp)
   5-Hydroxy-Sulfapyridine [cytosol] => 5-Hydroxy-Sulfapyridine [periplasm]

119. 5-Hydroxy-Sulfapyridine diffusion extracellular to periplasm (5OH_SULFPtex)
   5-Hydroxy-Sulfapyridine [extracellular space] <=> 5-Hydroxy-Sulfapyridine [periplasm]

120. 6-beta-OH-gliclazide-glucuronide diffusion extracellular to periplasm (6BHGLZGLCtex)
   6-beta-OH-gliclazide-glucuronide [extracellular space] <=> 6-beta-OH-gliclazide-glucuronide [periplasm]

121. Glucuronate transport in via proton symport 6-beta-OH-gliclazide-glucuronide, periplasmatic (6BHGLZGLCt2pp)
   6-beta-OH-gliclazide-glucuronide [periplasm] + H+ [periplasm] => 6-beta-OH-gliclazide-glucuronide [cytosol] + H+ [cytosol]

122. beta-glucuronidase reaction product export 6-beta-OH-gliclazide, periplasmatic (6BHGLZtepp)
   6-beta-OH-gliclazide [cytosol] => 6-beta-OH-gliclazide [periplasm]

123. 6-beta-OH-gliclazide diffusion extracellular to periplasm (6BHGLZtex)
   6-beta-OH-gliclazide [extracellular space] <=> 6-beta-OH-gliclazide [periplasm]

124. 6-hydroxy-fluvastatin-glucuronide diffusion extracellular to periplasm (6OHFVSGLUtex)
   6-hydroxy-fluvastatin-glucuronide [extracellular space] <=> 6-hydroxy-fluvastatin-glucuronide [periplasm]

125. Glucuronate transport in via proton symport 6-hydroxy-fluvastatin-glucuronide, periplasmatic (6OHFVSGLUt2pp)
   6-hydroxy-fluvastatin-glucuronide [periplasm] + H+ [periplasm] => 6-hydroxy-fluvastatin-glucuronide [cytosol] + H+ [cytosol]

126. beta-glucuronidase reaction product export 6-hydroxy-fluvastatin, periplasmatic (6OHFVStepp)
   6-hydroxy-fluvastatin [cytosol] => 6-hydroxy-fluvastatin [periplasm]

127. 6-hydroxy-fluvastatin diffusion extracellular to periplasm (6OHFVStex)
   6-hydroxy-fluvastatin [extracellular space] <=> 6-hydroxy-fluvastatin [periplasm]

128. 7-beta-OH-gliclazide-glucuronide diffusion extracellular to periplasm (7BHGLZGLCtex)
   7-beta-OH-gliclazide-glucuronide [extracellular space] <=> 7-beta-OH-gliclazide-glucuronide [periplasm]

129. Glucuronate transport in via proton symport (in),7-beta-OH-gliclazide-glucuronide, periplasmatic (7BHGLZGLCt2pp)
   7-beta-OH-gliclazide-glucuronide [periplasm] + H+ [periplasm] => 7-beta-OH-gliclazide-glucuronide [cytosol] + H+ [cytosol]

130. beta-glucuronidase reaction product export,7-beta-OH-gliclazide, periplasmatic (7BHGLZtepp)
   7-beta-OH-gliclazide [cytosol] => 7-beta-OH-gliclazide [periplasm]

131. 7-beta-OH-gliclazide diffusion extracellular to periplasm (7BHGLZtex)
   7-beta-OH-gliclazide [extracellular space] <=> 7-beta-OH-gliclazide [periplasm]

132. 7-Dehydrochenodeoxycholate diffusion extracellular to periplasm (7DHCDCHOLtex)
   7-Dehydrochenodeoxycholate [extracellular space] <=> 7-Dehydrochenodeoxycholate [periplasm]

133. 3alpha,12alpha-Dihydroxy-7-oxo-5beta-cholanate diffusion extracellular to periplasm (7OCHOLATEtex)
   3alpha,12alpha-Dihydroxy-7-oxo-5beta-cholanate [extracellular space] <=> 3alpha,12alpha-Dihydroxy-7-oxo-5beta-cholanate [periplasm]

134. Bile acid transport, 7-Dehydrocholate, periplasmatic (BIACt4pp)
   3alpha,12alpha-Dihydroxy-7-oxo-5beta-cholanate [periplasm] + H+ [periplasm] <=> 3alpha,12alpha-Dihydroxy-7-oxo-5beta-cholanate [cytosol] + H+ [cytosol]

135. 7-hydroxy-Efavirenz Glucuronide diffusion extracellular to periplasm (7OH_EFV_GLCtex)
   7-hydroxy-Efavirenz Glucuronide [extracellular space] <=> 7-hydroxy-Efavirenz Glucuronide [periplasm]

136. Glucuronate transport in via proton symport 7-hydroxy-Efavirenz Glucuronide, periplasmatic (7OH_EFV_GLCt2pp)
   7-hydroxy-Efavirenz Glucuronide [periplasm] + H+ [periplasm] => 7-hydroxy-Efavirenz Glucuronide [cytosol] + H+ [cytosol]

137. beta-glucuronidase reaction product export 7-hydroxy-Efavirenz, periplasmatic (7OH_EFVtepp)
   7-hydroxy-Efavirenz [cytosol] => 7-hydroxy-Efavirenz [periplasm]

138. 7-hydroxy-Efavirenz diffusion extracellular to periplasm (7OH_EFVtex)
   7-hydroxy-Efavirenz [extracellular space] <=> 7-hydroxy-Efavirenz [periplasm]

139. 8,14-Dihydroxyefavirenz Glucuronide diffusion extracellular to periplasm (814DIOH_EFV_GLCtex)
   8,14-Dihydroxyefavirenz Glucuronide [extracellular space] <=> 8,14-Dihydroxyefavirenz Glucuronide [periplasm]

140. Glucuronate transport in via proton symport 8 14-Dihydroxyefavirenz Glucuronide, periplasmatic (814DIOH_EFV_GLCt2pp)
   8,14-Dihydroxyefavirenz Glucuronide [periplasm] + H+ [periplasm] => 8,14-Dihydroxyefavirenz Glucuronide [cytosol] + H+ [cytosol]

141. beta-glucuronidase reaction product export 8 14-Dihydroxyefavirenz, periplasmatic (814DIOH_EFVtepp)
   8,14-Dihydroxyefavirenz [cytosol] => 8,14-Dihydroxyefavirenz [periplasm]

142. 8,14-Dihydroxyefavirenz diffusion extracellular to periplasm (814DIOH_EFVtex)
   8,14-Dihydroxyefavirenz [extracellular space] <=> 8,14-Dihydroxyefavirenz [periplasm]

143. 8-hydroxy-Efavirenz Glucuronide diffusion extracellular to periplasm (8OH_EFV_GLCtex)
   8-hydroxy-Efavirenz Glucuronide [extracellular space] <=> 8-hydroxy-Efavirenz Glucuronide [periplasm]

144. Glucuronate transport in via proton symport 8-hydroxy-Efavirenz Glucuronide, periplasmatic (8OH_EFV_GLCt2pp)
   8-hydroxy-Efavirenz Glucuronide [periplasm] + H+ [periplasm] => 8-hydroxy-Efavirenz Glucuronide [cytosol] + H+ [cytosol]

145. beta-glucuronidase reaction product export 8-hydroxy-Efavirenz, periplasmatic (8OH_EFVtepp)
   8-hydroxy-Efavirenz [cytosol] => 8-hydroxy-Efavirenz [periplasm]

146. 8-hydroxy-Efavirenz diffusion extracellular to periplasm (8OH_EFVtex)
   8-hydroxy-Efavirenz [extracellular space] <=> 8-hydroxy-Efavirenz [periplasm]

147. N-Acetyl-5-Aminosalicylic Acid permease, periplasmatic (AC5ASAppp)
   N-Acetyl-5-Aminosalicylic Acid [cytosol] <=> N-Acetyl-5-Aminosalicylic Acid [periplasm]

148. N-Acetyl-5-Aminosalicylic Acid diffusion extracellular to periplasm (AC5ASAtex)
   N-Acetyl-5-Aminosalicylic Acid [extracellular space] <=> N-Acetyl-5-Aminosalicylic Acid [periplasm]

149. acetoacetate diffusion extracellular to periplasm (ACACtex)
   Acetoacetate [extracellular space] <=> Acetoacetate [periplasm]

150. Acetoacetate Transport via Proton Symport, periplasmatic (ACACt2pp)
   Acetoacetate [periplasm] + H+ [periplasm] <=> Acetoacetate [cytosol] + H+ [cytosol]

151. acetaldehyde diffusion extracellular to periplasm (ACALDtex)
   Acetaldehyde [extracellular space] <=> Acetaldehyde [periplasm]

152. Acetaldehyde Reversible Transport, periplasmatic (ACALDtpp)
   Acetaldehyde [periplasm] <=> Acetaldehyde [cytosol]

153. N-acetyl-D-glucosamine diffusion extracellular to periplasm (ACGAMtex)
   N-acetyl-D-glucosamine [extracellular space] <=> N-acetyl-D-glucosamine [periplasm]

154. N-Acetyl-D-glucosamine transport via PEP:Pyr PTS, periplasmatic (ACGAptspp)
   N-acetyl-D-glucosamine [periplasm] + Phosphoenolpyruvate [cytosol] => N-acetyl-D-glucosamine 6-phosphate(2-) [cytosol] + Pyruvate [cytosol]

155. N-Acetylisoniazid permease, periplasmatic (ACISNZDppp)
   N-Acetylisoniazid [cytosol] <=> N-Acetylisoniazid [periplasm]

156. N-Acetylisoniazid diffusion extracellular to periplasm (ACISNZDtex)
   N-Acetylisoniazid [extracellular space] <=> N-Acetylisoniazid [periplasm]

157. Acetaminophen glucuronide diffusion extracellular to periplasm (ACMPGLUtex)
   Acetaminophen glucuronide [extracellular space] <=> Acetaminophen glucuronide [periplasm]

158. Glucuronate transport in via proton symport Acetaminophen glucuronide, periplasmatic (ACMPGLUt2pp)
   Acetaminophen glucuronide [periplasm] + H+ [periplasm] => Acetaminophen glucuronide [cytosol] + H+ [cytosol]

159. Acetaminophen Glucuronide diffusion extracellular to periplasm (ACMP_GLCtex)
   Acetaminophen Glucuronide [extracellular space] <=> Acetaminophen Glucuronide [periplasm]

160. Glucuronate transport in via proton symport Acetaminophen Glucuronide, periplasmatic (ACMP_GLCt2pp)
   Acetaminophen Glucuronide [periplasm] + H+ [periplasm] => Acetaminophen Glucuronide [cytosol] + H+ [cytosol]

161. beta-glucuronidase reaction product export Acetaminophen, periplasmatic (ACMPtepp)
   acetaminophen/ paracetamol [cytosol] => acetaminophen/ paracetamol [periplasm]

162. acetaminophen/ paracetamol diffusion extracellular to periplasm (ACMPtex)
   acetaminophen/ paracetamol [extracellular space] <=> acetaminophen/ paracetamol [periplasm]

163. Acetyl 4-Aminobenzoylglycine Glucuronide diffusion extracellular to periplasm (AC_AMN_B_GLY_GLCtex)
   Acetyl 4-Aminobenzoylglycine Glucuronide [extracellular space] <=> Acetyl 4-Aminobenzoylglycine Glucuronide [periplasm]

164. Glucuronate transport in via proton symport Acetyl 4-Aminobenzoylglycine Glucuronide, periplasmatic (AC_AMN_B_GLY_GLCt2pp)
   Acetyl 4-Aminobenzoylglycine Glucuronide [periplasm] + H+ [periplasm] => Acetyl 4-Aminobenzoylglycine Glucuronide [cytosol] + H+ [cytosol]

165. beta-glucuronidase reaction product export Acetyl 4-Aminobenzoylglycine, periplasmatic (AC_AMN_B_GLYtepp)
   Acetyl 4-Aminobenzoylglycine [cytosol] => Acetyl 4-Aminobenzoylglycine [periplasm]

166. Acetyl 4-Aminobenzoylglycine diffusion extracellular to periplasm (AC_AMN_B_GLYtex)
   Acetyl 4-Aminobenzoylglycine [extracellular space] <=> Acetyl 4-Aminobenzoylglycine [periplasm]

167. acetate diffusion extracellular to periplasm (ACtex)
   Acetate [extracellular space] <=> Acetate [periplasm]

168. acetate transporter, periplasmatic (ACtrpp)
   Acetate [periplasm] <=> Acetate [cytosol]

169. Adenosine diffusion extracellular to periplasm (ADNtex)
   Adenosine [extracellular space] <=> Adenosine [periplasm]

170. Adenosine Transport Cnt3, periplasmatic (ADNCNT3tcpp)
   Adenosine [periplasm] + H+ [periplasm] <=> Adenosine [cytosol] + H+ [cytosol]

171. Adenosylcobalamin diffusion extracellular to periplasm (ADOCBLtex)
   Adenosylcobalamin [extracellular space] <=> Adenosylcobalamin [periplasm]

172. Adenosylcobalamin transport via ABC system, periplasmatic (ADOCBLabcpp)
   Adenosylcobalamin [periplasm] + ATP [cytosol] + H2O [cytosol] => Adenosylcobalamin [cytosol] + ADP [cytosol] + H+ [cytosol] + phosphate [cytosol]

173. Release of B12 by SIMPle Diffusion, periplasmatic (CBLTDepp)
   Adenosylcobalamin [cytosol] => Adenosylcobalamin [periplasm]

174. 2-Oxoglutarate diffusion extracellular to periplasm (AKGtex)
   2-Oxoglutarate [extracellular space] <=> 2-Oxoglutarate [periplasm]

175. 2-oxoglutarate reversible transport via symport, periplasmatic (AKGt2rpp)
   2-Oxoglutarate [periplasm] + H+ [periplasm] <=> 2-Oxoglutarate [cytosol] + H+ [cytosol]